One subsystem of Path2Models BMID000000141861, a genome-scale metabolic model of Mycoplasma mobile (strain ATCC 43663 / 163K / NCTC 11711): 1 reaction and 2 genes.
The model assigns no subsystems; reactions are grouped by the KEGG pathway of their KEGG reaction, so a group may be only a fragment of its pathway. Arrows are two-way because the pipeline did not curate directions.

1. 5,10-Methylenetetrahydrofolate:glycine hydroxymethyltransferase, EC 2.1.2.1
   (6R)-5,10-methylenetetrahydrofolate + H2O + glycine <-> L-serine + (6S)-5,6,7,8-tetrahydrofolate  (intracellular)
   Genes: MMOB4710 or MetaCyc_GH6Y_500_MONOMER
   KEGG R00945

Subsystem: Cyanoamino acid metabolism